bin_36_metaspades (gzampieri/coco_paper): Tyrosine, Tryptophan, and Phenylalanine Metabolism
Organism: an organism or community that the file does not name
23 reactions and 22 genes.
The model file names no subsystems; reactions are grouped by the subsystem or pathway that their identifiers have in BiGG, VMH, KEGG or MetaCyc, so a group may be only a fragment of its pathway.

1. 3-deoxy-D-arabino-heptulosonate 7-phosphate synthetase (DDPA), EC 2.5.1.54
   D-Erythrose 4-phosphate + H2O + Phosphoenolpyruvate -> 2-Dehydro-3-deoxy-D-arabino-heptonate 7-phosphate + Phosphate  (cytosol)
   Genes: bin_36_metaspades__1_237

2. 3-dehydroquinate synthase (DHQS), EC 4.2.3.4
   2-Dehydro-3-deoxy-D-arabino-heptonate 7-phosphate -> 3-Dehydroquinate + Phosphate  (cytosol)
   Genes: bin_36_metaspades__1_233

3. 3-dehydroquinate dehydratase, irreversible (DHQTi), EC 4.2.1.10
   3-Dehydroquinate -> 3-Dehydroshikimate + H2O  (cytosol)
   Genes: bin_36_metaspades__2_96 or bin_36_metaspades__4_43

4. Shikimate dehydrogenase (SHK3Dr), EC 1.1.1.282
   3-Dehydroshikimate + H+ + NADPH <-> NADP+ + Shikimate  (cytosol)
   Genes: bin_36_metaspades__4_42

5. Shikimate kinase (SHKK), EC 2.7.1.71
   ATP + Shikimate -> ADP + H+ + Shikimate 5-phosphate  (cytosol)

6. 3-phosphoshikimate 1-carboxyvinyltransferase (PSCVT), EC 2.5.1.19
   Phosphoenolpyruvate + Shikimate 5-phosphate <-> 5-O-(1-Carboxyvinyl)-3-phosphoshikimate + Phosphate  (cytosol)
   Genes: bin_36_metaspades__1_235

7. Chorismate synthase (CHORS), EC 4.2.3.5
   5-O-(1-Carboxyvinyl)-3-phosphoshikimate -> Chorismate + Phosphate  (cytosol)
   Genes: bin_36_metaspades__1_234

8. Anthranilate synthase (ANS), EC 4.1.3.27
   Chorismate + L-Glutamine -> Anthranilate + L-Glutamate + H+ + Pyruvate  (cytosol)
   Genes: bin_36_metaspades__1_365 or bin_36_metaspades__1_366

9. Anthranilate phosphoribosyltransferase (ANPRT), EC 2.4.2.18
   Anthranilate + 5-Phospho-alpha-D-ribose 1-diphosphate -> Diphosphate + N-(5-Phospho-D-ribosyl)anthranilate  (cytosol)
   Genes: bin_36_metaspades__1_365 or bin_36_metaspades__1_366

10. Phosphoribosylanthranilate isomerase (irreversible) (PRAIi), EC 5.3.1.24
   N-(5-Phospho-D-ribosyl)anthranilate -> 1-(2-Carboxyphenylamino)-1-deoxy-D-ribulose 5-phosphate  (cytosol)
   Genes: bin_36_metaspades__1_363

11. Indole-3-glycerol-phosphate synthase (IGPS), EC 4.1.1.48
   1-(2-Carboxyphenylamino)-1-deoxy-D-ribulose 5-phosphate + H+ -> C'-(3-Indolyl)-glycerol 3-phosphate + CO2 + H2O  (cytosol)
   Genes: bin_36_metaspades__1_364

12. Tryptophan synthase (indoleglycerol phosphate) (TRPS1), EC 4.2.1.20
   C'-(3-Indolyl)-glycerol 3-phosphate + L-Serine -> Glyceraldehyde 3-phosphate + H2O + L-Tryptophan  (cytosol)
   Genes: bin_36_metaspades__1_361 or bin_36_metaspades__1_362 or (bin_36_metaspades__1_361 and bin_36_metaspades__1_362)

13. Tryptophan synthase (indoleglycerol phosphate) (TRPS3), EC 4.2.1.20
   C'-(3-Indolyl)-glycerol 3-phosphate -> Glyceraldehyde 3-phosphate + Indole  (cytosol)
   Genes: bin_36_metaspades__1_361

14. Tryptophan synthase (indole) (TRPS2), EC 4.2.1.20
   Indole + L-Serine -> H2O + L-Tryptophan  (cytosol)
   Genes: bin_36_metaspades__1_362

15. Phenylalanine transaminase (PHETA1), EC 2.6.1.9
   2-Oxoglutarate + L-Phenylalanine <-> L-Glutamate + Phenylpyruvate  (cytosol)
   Genes: bin_36_metaspades__1_370 or bin_36_metaspades__3_176

16. Tyrosine transaminase (TYRTA), EC 2.6.1.1, 2.6.1.5, 2.6.1.57
   2-Oxoglutarate + L-Tyrosine <-> 3-(4-Hydroxyphenyl)pyruvate + L-Glutamate  (cytosol)
   Genes: bin_36_metaspades__3_176

17. Indolepyruvate ferredoxin oxidoreductase (hydroxyphenylpyvurate) (IOR3b)
   3-(4-Hydroxyphenyl)pyruvate + CoA + Ferredoxin (oxidized form 4:2) <-> CO2 + H+ + 4 Hydroxyphenylacetyl CoA C29H42N7O18P3S + Ferredoxin (reduced form 4:2)  (cytosol)
   Genes: bin_36_metaspades__2_294 or (bin_36_metaspades__3_148 and bin_36_metaspades__3_149 and bin_36_metaspades__3_150 and bin_36_metaspades__3_151)

18. Indolepyruvate ferredoxin oxidoreductase (phenylpyvurate) (IOR2b)
   CoA + Phenylpyruvate + Ferredoxin (oxidized form 4:2) <-> CO2 + H+ + Phenylacetyl-CoA + Ferredoxin (reduced form 4:2)  (cytosol)
   Genes: bin_36_metaspades__2_294 or (bin_36_metaspades__3_148 and bin_36_metaspades__3_149 and bin_36_metaspades__3_150 and bin_36_metaspades__3_151)

19. Indolepyruvate ferredoxin oxidoreductase (IORb)
   CoA + Indolepyruvate + Ferredoxin (oxidized form 4:2) <-> CO2 + H+ + Ferredoxin (reduced form 4:2) + S-2-(indol-3-yl)acetyl-CoA  (cytosol)
   Genes: bin_36_metaspades__2_294 or (bin_36_metaspades__3_148 and bin_36_metaspades__3_149 and bin_36_metaspades__3_150 and bin_36_metaspades__3_151)

20. Chorismate mutase (CHORM), EC 5.4.99.5
   Chorismate -> Prephenate  (cytosol)
   Genes: bin_36_metaspades__1_232 or bin_36_metaspades__1_237

21. Prephenate dehydrogenase (PPND), EC 1.3.1.12
   NAD+ + Prephenate -> 3-(4-Hydroxyphenyl)pyruvate + CO2 + NADH  (cytosol)
   Genes: bin_36_metaspades__1_236

22. Prephenate dehydratase (PPNDH), EC 4.2.1.91
   H+ + Prephenate -> CO2 + H2O + Phenylpyruvate  (cytosol)
   Genes: bin_36_metaspades__1_232

23. Quinate dehydrogenase (QUINDH), EC 1.1.1.282
   NAD+ + Quinate <-> 3-Dehydroquinate + 2 H+ + NADH  (cytosol)
   Genes: bin_36_metaspades__4_42

Genes: bin_36_metaspades__1_365, bin_36_metaspades__1_366, bin_36_metaspades__1_232, bin_36_metaspades__1_237, bin_36_metaspades__1_234, bin_36_metaspades__1_233, bin_36_metaspades__2_96, bin_36_metaspades__4_43, bin_36_metaspades__1_364, bin_36_metaspades__2_294, bin_36_metaspades__3_148, bin_36_metaspades__3_149, bin_36_metaspades__3_150, bin_36_metaspades__3_151, bin_36_metaspades__1_370, bin_36_metaspades__3_176, bin_36_metaspades__1_236, bin_36_metaspades__1_363, bin_36_metaspades__1_235, bin_36_metaspades__4_42, bin_36_metaspades__1_361, bin_36_metaspades__1_362